AGORA2 Blautia nov ERR2230110: genome-scale metabolic model of Blautia nov ERR2230110 (version 2.01)
AGORA2 reconstructs the metabolism of human-associated microbes: drafts from KBase/ModelSEED refined with the DEMETER pipeline (Heinken et al. 2023, PMID 36658342).

The model has 1074 reactions, 996 metabolites and 763 genes. Metabolites by compartment: cytosol 885, extracellular space 111.

Subsystems (reactions, genes):
- Glycerophospholipid metabolism: 165, 24
- Exchange/demand reaction: 121, 121
- Transport, extracellular: 119, 127
- Fatty acid synthesis: 88, 10
- Nucleotide interconversion: 40, 34
- Cell wall biosynthesis: 39, 25
- Vitamin B12 metabolism: 26, 20
- Glycolysis/gluconeogenesis: 23, 34
- Folate metabolism: 22, 19
- Valine, leucine, and isoleucine metabolism: 20, 15
- Starch and sucrose metabolism: 20, 17
- Pyruvate metabolism: 19, 25
- Peptide metabolism: 18, 3
- Pentose phosphate pathway: 16, 24
- NAD metabolism: 15, 12
- Arginine and proline metabolism: 14, 19
- Ubiquinone and other terpenoid-quinone biosynthesis: 14, 1
- Terpenoid backbone biosynthesis: 14, 13
- Methionine and cysteine metabolism: 13, 14
- Glycine, serine, alanine, and threonine metabolism: 13, 13
- Pyrimidine catabolism: 13, 9
- Aminosugar metabolism: 12, 13
- Pyrimidine synthesis: 12, 18
- Purine synthesis: 11, 9
- Histidine metabolism: 11, 12
- Purine catabolism: 10, 15
- Vitamin B2 metabolism: 10, 11
- Phenylalanine metabolism: 10, 14
- Citric acid cycle: 10, 7
- Thiamine metabolism: 9, 12
- Urea cycle: 8, 8
- CoA synthesis: 8, 6
- Alanine and aspartate metabolism: 8, 10
- Tryptophan metabolism: 8, 7
- Vitamin B6 metabolism: 7, 4
- Lysine metabolism: 6, 7
- Pentose and glucuronate interconversions: 6, 5
- Reactions with no subsystem: 6, 13
- Wood-Ljungdahl Pathway: 6, 0
- Fructose and mannose metabolism: 6, 11
- Propanoate metabolism: 5, 8
- Heme synthesis: 5, 5
- Galactose metabolism: 5, 9
- Plant polysaccharide degradation: 5, 5
- Glutamate metabolism: 5, 11
- Nucleotide salvage pathway: 4, 3
- Biotin metabolism: 4, 7
- Cholesterol metabolism: 4, 3
- Glyoxylate and dicarboxylate metabolism: 4, 8
- Inositol phosphate metabolism: 4, 2
- Unassigned: 4, 5
- Beta-alanine metabolism: 3, 2
- Sulfur metabolism: 3, 7
- Tyrosine metabolism: 3, 6
- Butanoate metabolism: 2, 1
- Fatty acid oxidation: 2, 3
- Glutathione metabolism: 2, 3
- Nucleotide sugar metabolism: 2, 6
- Lipopolysaccharide biosynthesis: 2, 4
- tRNA Charging: 2, 2
- Benzoate degradation: 1, 1
- Tetrahydrobiopterin metabolism: 1, 1
- Squalene and cholesterol synthesis: 1, 1
- Oxidative phosphorylation: 1, 1
- Others: 1, 1
- Selenoamino acid metabolism: 1, 1
- Naphthalene degradation: 1, 1
- ROS detoxification: 1, 4